chlorogenic acid biosynthesis II in an organism or community that the file does not name
Subsystem of Fischerella-sp-NIES-3754 (paromita98/RECONSTRUCTION-OF-GENOME-SCALE-METABOLIC-MODEL), a genome-scale metabolic model of an organism or community that the file does not name. It holds 6 reactions.

- ATP + CoA + 4-Coumarate → PPi + H+ + AMP + 4-Coumaroyl-CoA in the cytosol. 4-Coumarate:CoA ligase (AMP-forming) (EC 6.2.1.12), no gene assigned. KEGG R01616; MetaNetX MNXR94998.
- ATP + CoA + Caffeate → PPi + H+ + AMP + Caffeoyl-CoA in the cytosol. Caffeate:CoA ligase (AMP-forming) (EC 6.2.1.12), no gene assigned. KEGG R01943; MetaNetX MNXR96446.
- ATP + CoA + Ferulate → PPi + H+ + AMP + Feruloyl-CoA in the cytosol. Ferulate:CoA ligase (AMP-forming) (EC 6.2.1.12), no gene assigned. KEGG R02194; MetaNetX MNXR99582.
- ATP + CoA + Sinapate → PPi + H+ + AMP + Sinapoyl-CoA in the cytosol. Sinapate:CoA ligase (AMP-forming) (EC 6.2.1.12), no gene assigned. KEGG R02221; MetaNetX MNXR107386.
- ATP + CoA + (E)-Cinnamate → PPi + H+ + AMP + Cinnamoyl-CoA in the cytosol. trans-Cinnamate:CoA ligase (AMP-forming) (EC 6.2.1.12), no gene assigned. KEGG R02255; MetaNetX MNXR107411.
- ATP + CoA + 5-Hydroxyferulate → PPi + AMP + 5-Hydroxyferuloyl-CoA in the cytosol. 4-coumarate:CoA ligase (AMP-forming) (EC 6.2.1.12), no gene assigned. KEGG R06583; MetaNetX MNXR110369.